One subsystem of EMBL GEMs Selenomonas ruminantium WCT3, a genome-scale metabolic model of Selenomonas ruminantium WCT3: 35 reactions and 7 genes.
The model file names no subsystems; reactions are grouped by the subsystem or pathway that their identifiers have in BiGG, VMH, KEGG or MetaCyc, so a group may be only a fragment of its pathway.

1. Acyl-CoA dehydrogenase (dodecanoyl-CoA), EC 1.3.99.3
   Dodecanoyl-CoA (n-C12:0CoA) + FAD => Trans-Dodec-2-enoyl-CoA + FADH2  (cytosol)

2. 3-hydroxyacyl-CoA dehydratase (3-hydroxydodecanoyl-CoA), EC 4.2.1.74
   (S)-3-Hydroxydodecanoyl-CoA <=> Trans-Dodec-2-enoyl-CoA + H2O  (cytosol)

3. Acyl-CoA dehydrogenase (octadecanoyl-CoA)
   FAD + Stearoyl-CoA (n-C18:0CoA) <=> FADH2 + Trans-Octadec-2-enoyl-CoA  (cytosol)

4. 3-cis-2-trans-enoyl-CoA isomerase, EC 5.3.3.8
   Octadecenoyl-CoA (n-C18:1CoA) <=> Trans-Octadec-2-enoyl-CoA  (cytosol)
   Genes: WP_081342276.1

5. 3-hydroxyacyl-CoA dehydratase (3-hydroxyoctadecanoyl-CoA), EC 4.2.1.134
   (S)-3-Hydroxyoctadecanoyl-CoA <=> H2O + Trans-Octadec-2-enoyl-CoA  (cytosol)

6. 3-cis-2-trans-enoyl-CoA isomerase, EC 5.3.3.8
   Tetradecenoyl-CoA (n-C14:1CoA) <=> Trans-Tetradec-2-enoyl-CoA  (cytosol)
   Genes: WP_081342276.1

7. 3-hydroxyacyl-CoA dehydratase (3-hydroxytetradecanoyl-CoA), EC 4.2.1.74
   (S)-3-Hydroxytetradecanoyl-CoA <=> H2O + Trans-Tetradec-2-enoyl-CoA  (cytosol)

8. 3-cis-2-trans-enoyl-CoA isomerase, EC 5.3.3.8
   Hexadecenoyl-CoA (n-C16:1CoA) <=> Trans-Hexadec-2-enoyl-CoA  (cytosol)
   Genes: WP_081342276.1

9. 3-hydroxyacyl-CoA dehydratase (3-hydroxyhexadecanoyl-CoA), EC 4.2.1.74
   (S)-3-Hydroxyhexadecanoyl-CoA <=> H2O + Trans-Hexadec-2-enoyl-CoA  (cytosol)

10. 3-hydroxyacyl-CoA dehydrogenase (3-oxododecanoyl-CoA), EC 1.1.1.35
   (S)-3-Hydroxydodecanoyl-CoA + NAD+ => 3-Oxododecanoyl-CoA + H+ + NADH  (cytosol)
   Genes: WP_081342276.1

11. Acetyl-CoA C-acyltransferase (decanoyl-CoA) (r), EC 2.3.1.9
   3-Oxododecanoyl-CoA + CoA => Acetyl-CoA + Decanoyl-CoA (n-C10:0CoA)  (cytosol)
   Genes: WP_074514701.1

12. Acetyl-CoA C-acetyltransferase, EC 2.3.1.9
   2 Acetyl-CoA <=> Acetoacetyl-CoA + CoA  (cytosol)
   Genes: WP_074514701.1

13. 3-hydroxyacyl-CoA dehydrogenase (acetoacetyl-CoA), EC 1.1.1.35
   Acetoacetyl-CoA + H+ + NADH <=> (S)-3-Hydroxybutanoyl-CoA + NAD+  (cytosol)

14. 3-hydroxyacyl-CoA dehydrogenase (acetoacetyl-CoA), EC 1.1.1.35
   (S)-3-Hydroxybutanoyl-CoA + NAD+ => Acetoacetyl-CoA + H+ + NADH  (cytosol)
   Genes: WP_081342276.1

15. Acetyl-CoA C-acyltransferase (butanoyl-CoA) (r), EC 2.3.1.9
   Acetyl-CoA + Butanoyl-CoA <=> 3-Oxohexanoyl-CoA + CoA  (cytosol)
   Genes: WP_074514701.1

16. 3-hydroxyacyl-CoA dehydrogenase (3-oxohexanoyl-CoA), EC 1.1.1.35
   3-Oxohexanoyl-CoA + H+ + NADH <=> (S)-3-Hydroxyhexanoyl-CoA + NAD+  (cytosol)

17. 3-hydroxyacyl-CoA dehydrogenase (3-oxohexanoyl-CoA), EC 1.1.1.35
   (S)-3-Hydroxyhexanoyl-CoA + NAD+ => 3-Oxohexanoyl-CoA + H+ + NADH  (cytosol)
   Genes: WP_081342276.1

18. Acetyl-CoA C-acyltransferase (hexanoyl-CoA) (r), EC 2.3.1.9
   Acetyl-CoA + Hexanoyl-CoA (n-C6:0CoA) <=> 3-Oxooctanoyl-CoA + CoA  (cytosol)
   Genes: WP_074514701.1

19. 3-hydroxyacyl-CoA dehydrogenase (3-oxooctanoyl-CoA), EC 1.1.1.35
   3-Oxooctanoyl-CoA + H+ + NADH <=> (S)-3-Hydroxyoctanoyl-CoA + NAD+  (cytosol)

20. 3-hydroxyacyl-CoA dehydrogenase (3-oxooctanoyl-CoA), EC 1.1.1.35
   (S)-3-Hydroxyoctanoyl-CoA + NAD+ => 3-Oxooctanoyl-CoA + H+ + NADH  (cytosol)
   Genes: WP_081342276.1

21. Acetyl-CoA C-acyltransferase (octanoyl-CoA) (r), EC 2.3.1.9
   Acetyl-CoA + Octanoyl-CoA (n-C8:0CoA) <=> 3-Oxodecanoyl-CoA + CoA  (cytosol)
   Genes: WP_074514701.1

22. 3-hydroxyacyl-CoA dehydrogenase (3-oxodecanoyl-CoA), EC 1.1.1.35
   3-Oxodecanoyl-CoA + H+ + NADH <=> (S)-3-Hydroxydecanoyl-CoA + NAD+  (cytosol)

23. 3-hydroxyacyl-CoA dehydrogenase (3-oxodecanoyl-CoA), EC 1.1.1.35
   (S)-3-Hydroxydecanoyl-CoA + NAD+ => 3-Oxodecanoyl-CoA + H+ + NADH  (cytosol)
   Genes: WP_081342276.1

24. Acetyl-CoA C-acyltransferase (dodecanoyl-CoA) (r), EC 2.3.1.9
   Acetyl-CoA + Dodecanoyl-CoA (n-C12:0CoA) <=> 3-Oxotetradecanoyl-CoA + CoA  (cytosol)
   Genes: WP_074514701.1

25. Acetyl-CoA C-acyltransferase (tetradecanoyl-CoA) (r), EC 2.3.1.9
   Acetyl-CoA + Tetradecanoyl-CoA (n-C14:0CoA) <=> 3-Oxohexadecanoyl-CoA + CoA  (cytosol)
   Genes: WP_074514701.1

26. Acetyl-CoA acyltransferase (hexadecanoyl-CoA), (r)
   3-Oxooctadecanoyl-CoA + CoA <=> Acetyl-CoA + Palmitoyl-CoA (n-C16:0CoA)  (cytosol)
   Genes: WP_074514701.1

27. Acetyl-CoA carboxylase, EC 6.4.1.2
   Acetyl-CoA + ATP + Bicarbonate => ADP + H+ + Malonyl-CoA + Phosphate  (cytosol)

28. Malonyl-CoA-ACP transacylase, EC 2.3.1.86
   Acyl carrier protein + Malonyl-CoA <=> CoA + Malonyl-[acyl-carrier protein]  (cytosol)
   Genes: WP_074515781.1 or (WP_033170374.1 and WP_074515781.1)

29. Beta-ketoacyl-ACP synthase, EC 2.3.1.86
   Acetyl-ACP + H+ + Malonyl-[acyl-carrier protein] => Acyl carrier protein + Acetoacetyl-ACP + CO2  (cytosol)
   Genes: WP_033170376.1 or WP_074515504.1 or WP_074515506.1

30. Acetyl-CoA ACP transacylase, EC 2.3.1.86
   Acyl carrier protein + Acetyl-CoA <=> Acetyl-ACP + CoA  (cytosol)
   Genes: WP_033170376.1 or WP_074515504.1 or WP_074515506.1

31. Beta-ketoacyl-ACP synthase (2), EC 2.3.1.180
   Acetyl-CoA + H+ + Malonyl-[acyl-carrier protein] => Acetoacetyl-ACP + CO2 + CoA  (cytosol)
   Genes: WP_033170376.1 or WP_074515504.1 or WP_074515506.1

32. Malonyl-ACP decarboxylase, EC 4.1.1.87
   H+ + Malonyl-[acyl-carrier protein] => Acetyl-ACP + CO2  (cytosol)
   Genes: WP_033170376.1 or WP_074515504.1 or WP_074515506.1

33. 3-hydroxyacyl-CoA dehydrogenase (3-oxotetradecanoyl-CoA), EC 1.1.1.35
   (S)-3-Hydroxytetradecanoyl-CoA + NAD+ => 3-Oxotetradecanoyl-CoA + H+ + NADH  (cytosol)
   Genes: WP_081342276.1

34. 3-hydroxyacyl-CoA dehydrogenase (3-oxohexadecanoyl-CoA), EC 1.1.1.35
   (S)-3-Hydroxyhexadecanoyl-CoA + NAD+ => 3-Oxohexadecanoyl-CoA + H+ + NADH  (cytosol)
   Genes: WP_081342276.1

35. 3-hydroxyacyl-CoA dehydrogenase (3-oxooctadecanoyl-CoA), EC 1.1.1.35
   (S)-3-Hydroxyoctadecanoyl-CoA + NAD+ => 3-Oxooctadecanoyl-CoA + H+ + NADH  (cytosol)
   Genes: WP_081342276.1

Genes: WP_074514701.1, WP_033170376.1, WP_074515504.1, WP_074515506.1, WP_081342276.1, WP_074515781.1, WP_033170374.1

Subsystem: Membrane Lipid Metabolism